One subsystem of KBase model GCF_000144605.1, a genome-scale metabolic model of Brevundimonas subvibrioides ATCC 15264: 8 reactions and 6 genes.
The model file names no subsystems; reactions are grouped by the subsystem or pathway that their identifiers have in BiGG, VMH, KEGG or MetaCyc, so a group may be only a fragment of its pathway.

1. pyridoxine 5'-phosphate synthase, EC 2.6.99.2
   1-deoxy-D-xylulose5-phosphate + 3-Amino-2-oxopropyl phosphate → 2 H2O + Phosphate + H+ + Pyridoxine phosphate  (cytosol)
   Genes: BRESU_RS09755

2. Pyridoxine 5-phosphate:oxygen oxidoreductase (deaminating), EC 1.4.3.5
   O2 + Pyridoxine phosphate → Pyridoxal phosphate + H2O2  (cytosol)
   Genes: BRESU_RS11585

3. D-erythrose 4-phosphate:NAD+ oxidoreductase, EC 1.2.1.72
   H2O + NAD + D-Erythrose4-phosphate → NADH + 2 H+ + 4-Phosphoerythronate  (cytosol)
   Genes: BRESU_RS06350

4. Pyridoxamine-5'-phosphate:oxygen oxidoreductase (deaminating), EC 1.4.3.5
   H2O + O2 + Pyridoxamine phosphate → NH3 + Pyridoxal phosphate + H2O2  (cytosol)
   Genes: BRESU_RS11585

5. NAD-dependent threonine 4-phosphate dehydrogenase, EC 1.1.1.262
   NAD + 4-(Phosphonooxy)-threonine ⇌ NADH + H+ + 2-Amino-3-oxo-4-phosphonooxybutyrate  (cytosol)
   Genes: BRESU_RS12865

6. O-Phospho-4-hydroxy-L-threonine phospho-lyase (adding water), EC 4.2.3.1
   H2O + 4-(Phosphonooxy)-threonine → Phosphate + 4-Hydroxy-L-threonine  (cytosol)
   Genes: BRESU_RS05330

7. O-Phospho-4-hydroxy-L-threonine:2-oxoglutarate aminotransferase, EC 2.6.1.52
   2-Oxoglutarate + 4-(Phosphonooxy)-threonine ⇌ L-Glutamate + 2-Oxo-3-hydroxy-4-phosphobutanoate  (cytosol)
   Genes: BRESU_RS06305

8. Pyridoxal 5-phosphate synthase
   L-Glutamine + Glyceraldehyde3-phosphate + D-Ribulose5-phosphate → 3 H2O + Phosphate + Pyridoxal phosphate + L-Glutamate + H+  (cytosol)

Genes: BRESU_RS09755, BRESU_RS06350, BRESU_RS11585, BRESU_RS12865, BRESU_RS05330, BRESU_RS06305

Subsystem: Vitamin B6 metabolism